AGORA2 Helicobacter pylori Hp H 16: Phenylpropanoid biosynthesis
Organism: Helicobacter pylori Hp H 16
4 reactions and 2 genes.
Reactions are grouped by the subsystem they have in other AGORA2 strains.

1. Coniferyl aldehyde:NADP oxidoreductase (CALDHOR)
   Coniferaldehyde + H2O + NADP+ <-> Ferulate + 2 H+ + NADPH  (cytoplasm)
   Genes: AYS25_RS02500 or WP_000418319.1

2. Coniferyl aldehyde:NAD oxidoreductase (CALDOR)
   Coniferaldehyde + H2O + NAD+ <-> Ferulate + 2 H+ + NADH  (cytoplasm)
   Genes: WP_000418319.1 or AYS25_RS02500

3. sinapoyl aldehyde:NADP oxidoreductase (SALDOR)
   H2O + NADP+ + Sinapaldehyde <-> 2 H+ + NADPH + Sinapate  (cytoplasm)
   Genes: AYS25_RS02500 or WP_000418319.1

4. sinapoyl aldehyde:NAD oxidoreductase (SPLALDOR)
   H2O + NAD+ + Sinapaldehyde <-> 2 H+ + NADH + Sinapate  (cytoplasm)
   Genes: AYS25_RS02500 or WP_000418319.1

Genes: AYS25_RS02500, WP_000418319.1